Organism: Mus musculus
Category: Metabolic
Propagated by homology from PW040740

Description
A triglyceride (TG, triacylglycerol, TAG, or triacylglyceride) is an ester derived from glycerol and three fatty acids. Triglycerides are the main constituents of body fat in humans and other animals, as well as vegetable fat. They are also present in the blood to enable the bidirectional transference of adipose fat and blood glucose from the liver, and are a major component of human skin oils (Wikipedia). De novo biosynthesis of triglycerides is also known as the phosphatidic acid pathway, and it is mainly associated with the liver and adipose tissue. All membrane-localized enzymes are coloured dark green in the image. First, dihydroxyacetone phosphate (or glycerone phosphate) from glycolysis is used by the cytosolic enzyme glycerol-3-phosphate dehydrogenase [NAD(+)] to synthesize sn-glycerol 3-phosphate. Second, the mitochondrial outer membrane enzyme glycerol-3-phosphate acyltransferase esterifies an acyl-group to the sn-1 position of sn-glycerol 3-phosphate to form 1-acyl-sn-glycerol 3-phosphate (lysophosphatidic acid or LPA). The next three steps are localized to the endoplasmic reticulum membrane. The enzyme 1-acyl-sn-glycerol-3-phosphate acyltransferase converts LPA into phosphatidic acid (1,2-diacyl-sn-glycerol 3-phosphate) by esterifying an acyl-group to the sn-2 position of the glycerol backbone. Next, magnesium-dependent phosphatidate phosphatase catalyzes the conversion of phosphatidic acid into diacylglycerol. Last, the enzyme diacylglycerol O-acyltransferase synthesizes triacylglycerol from diacylglycerol and a fatty acyl-CoA.

Proteins
Diacylglycerol O-acyltransferase 1 (Dgat1, Q9Z2A7); Glycerol-3-phosphate acyltransferase 1, mitochondrial (Gpam, Q61586); Phosphatidate phosphatase LPIN1 (Lpin1, Q91ZP3); 1-acyl-sn-glycerol-3-phosphate acyltransferase beta (Agpat2, Q8K3K7); Glycerol-3-phosphate dehydrogenase [NAD(+)], cytoplasmic (Gpd1, P13707)

Metabolites
Coenzyme A; DG(i-19:0/i-24:0/0:0); Dihydroxyacetone phosphate; Glycerol 3-phosphate; Hydrogen Ion; Isononadecanoyl-CoA; Isotetracosanoyl-CoA; LPA(i-19:0/0:0); NAD; NADH; PA(i-19:0/i-24:0); Phosphate; TG(i-19:0/i-24:0/i-24:0); Water

Steps
1. NADH + Dihydroxyacetone phosphate + Hydrogen Ion => NAD + Glycerol 3-phosphate; catalyst: Glycerol-3-phosphate dehydrogenase [NAD(+)], cytoplasmic (Gpd1)
2. Isononadecanoyl-CoA + Glycerol 3-phosphate => Coenzyme A + LPA(i-19:0/0:0); catalyst: Glycerol-3-phosphate acyltransferase 1, mitochondrial (Gpam)
3. Transport: LPA(i-19:0/0:0) [Mitochondrial Outer Membrane] => LPA(i-19:0/0:0) [Endoplasmic Reticulum Membrane]
4. Isotetracosanoyl-CoA + LPA(i-19:0/0:0) => Coenzyme A + PA(i-19:0/i-24:0); catalyst: 1-acyl-sn-glycerol-3-phosphate acyltransferase beta (Agpat2)
5. Water + PA(i-19:0/i-24:0) => DG(i-19:0/i-24:0/0:0) + Phosphate; catalyst: Phosphatidate phosphatase LPIN1 (Lpin1)
6. DG(i-19:0/i-24:0/0:0) + Isotetracosanoyl-CoA => Coenzyme A + TG(i-19:0/i-24:0/i-24:0); catalyst: Diacylglycerol O-acyltransferase 1 (Dgat1)

Linked pathways
Glycolysis via Dihydroxyacetone phosphate

References
PMID 8944226

Pathway: De Novo Triacylglycerol Biosynthesis TG(i-19:0/i-24:0/i-24:0) (SMP0103696, PW104736)